4-aminophenol degradation in an organism or community that the file does not name
Subsystem of MGYG000308428.gff (ParkinsonLab/ChickenGIT_modeling), a genome-scale metabolic model of an organism or community that the file does not name. It holds 3 reactions and 1 gene.

reaction | equation | compartment | EC | gene rule | PMID
3-oxoadipate:NAD+ oxidoreductase | H+ + NADH + Maleylacetate => NAD + 3-Oxoadipate | cytosol | 1.3.1.32 | MGYG000308428_58_14048_15466 | -
3-oxoadipate:NADP+ oxidoreductase | H+ + NADPH + Maleylacetate => NADP + 3-Oxoadipate | cytosol | 1.3.1.32 | MGYG000308428_58_14048_15466 | -
maleylacetate reductase | H+ + NADH + 5-Methylmaleylacetate => NAD + 2-Methyl-3-oxoadipate | cytosol | 1.3.1.32 | MGYG000308428_58_14048_15466 | -